Cardiolipin Biosynthesis CL(8:0/a-15:0/18:2(9Z,11Z)/a-25:0) (SMP0410222)

Organism: Mus musculus
Category: Metabolite Pathway / Metabolic

Reactions among these elements
1. Dihydroxyacetone phosphate + NADH => Glycerol 3-phosphate + NAD; catalyst: Glycerol-3-phosphate dehydrogenase [NAD(+)], cytoplasmic (Gpd1)
2. Octanoyl-CoA + Glycerol 3-phosphate => Coenzyme A + LysoPA(8:0/0:0); catalyst: Glycerol-3-phosphate acyltransferase (Gpam)
3. LysoPA(8:0/0:0) + Anteisopentadecanoyl-CoA => Coenzyme A + PA(8:0/a-15:0); catalyst: 1-Acyl-sn-glycerol-3-phosphate acyltransferase epsilon

Proteins
Glycerol-3-phosphate dehydrogenase [NAD(+)], cytoplasmic (Gpd1, P13707); Glycerol-3-phosphate dehydrogenase [NAD(+)], cytoplasmic (Gpd1, Q5DTS5); 1-Acyl-sn-glycerol-3-phosphate acyltransferase epsilon (Agpat5, Q9D1E8); 1-acyl-sn-glycerol-3-phosphate acyltransferase epsilon (Agpat5, Q8CGN6); Phosphatidate cytidylyltransferase 2 (Cds2, Q99L43); Phosphatidate cytidylyltransferase 2 (Cds2, Q6NSU1); CDP-diacylglycerol--glycerol-3-phosphate 3-phosphatidyltransferase, mitochondrial (Pgs1, Q8BHF7); CDP-diacylglycerol--glycerol-3-phosphate 3-phosphatidyltransferase, mitochondrial (Pgs1, Q8R4R7); Phosphatidylglycerophosphatase and protein-tyrosine phosphatase 1 (Ptpmt1, Q66GT5); Phosphatidylglycerophosphatase and protein-tyrosine phosphatase 1 (Ptpmt1, Q9D622); Glycerol-3-phosphate acyltransferase; Cardiolipin synthase

Genes in the diagram
Gpam, Crls1

Metabolites
Anteisopentadecanoyl-CoA; CDP-DG(18:2(9Z,11Z)/a-25:0); Coenzyme A; Cytidine monophosphate; Cytidine triphosphate; Dihydroxyacetone phosphate; Glycerol 3-phosphate; Hydrogen Ion; LysoPA(8:0/0:0); NAD; NADH; Octanoyl-CoA; PA(8:0/a-15:0); PG(16:0/16:0); Phosphate; Pyrophosphate; Water

Summary
Cardiolipin (CL) is an important component of the inner mitochondrial membrane where it constitutes about 20% of the total lipid composition. It is essential for the optimal function of numerous enzymes that are involved in mitochondrial energy metabolism (Wikipedia). Cardiolipin biosynthesis occurs mainly in the mitochondria, but there also exists an alternative synthesis route for CDP-diacylglycerol that takes place in the endoplasmic reticulum. This second route may supplement this pathway. All membrane-localized enzymes are coloured dark green in the image. First, dihydroxyacetone phosphate (or glycerone phosphate) from glycolysis is used by the cytosolic enzyme glycerol-3-phosphate dehydrogenase [NAD(+)] to synthesize sn-glycerol 3-phosphate. Second, the mitochondrial outer membrane enzyme glycerol-3-phosphate acyltransferase esterifies an acyl-group to the sn-1 position of sn-glycerol 3-phosphate to form 1-acyl-sn-glycerol 3-phosphate (lysophosphatidic acid or LPA). Third, the enzyme 1-acyl-sn-glycerol-3-phosphate acyltransferase converts LPA into phosphatidic acid (PA or 1,2-diacyl-sn-glycerol 3-phosphate) by esterifying an acyl-group to the sn-2 position of the glycerol backbone. PA is then transferred to the inner mitochondrial membrane to continue cardiolipin synthesis. Fourth, magnesium-dependent phosphatidate cytidylyltransferase catalyzes the conversion of PA into CDP-diacylglycerol. Fifth, CDP-diacylglycerol--glycerol-3-phosphate 3-phosphatidyltransferase synthesizes phosphatidylglycerophosphate (PGP). Sixth, phosphatidylglycerophosphatase and protein-tyrosine phosphatase dephosphorylates PGP to form phosphatidylglycerol (PG). Last, cardiolipin synthase catalyzes the synthesis of cardiolipin by transferring a phosphatidyl group from a second CDP-diacylglycerol to PG. It requires a divalent metal cation cofactor.

References
PMID 3027100, PMID 3755721, PMID 3015943, PMID 1721057, PMID 16682971, PMID 16141072